AGORA2 Enterococcus faecalis B4267: Ubiquinone and other terpenoid-quinone biosynthesis
Organism: Enterococcus faecalis B4267
24 reactions and 11 genes.

1. Chorismate pyruvate lyase (CHRPL), EC 4.1.3.40
   chorismate → 4-hydroxybenzoate + Pyruvate  (cytosol)

2. Hydroxybenzoate octaprenyltransferase (HBZOPT), EC 2.5.1.39
   4-hydroxybenzoate + all-trans-Octaprenyl diphosphate → 3-Octaprenyl-4-hydroxybenzoate + Diphosphate  (cytosol)

3. Octaprenyl-hydroxybenzoate decarboxylase (OPHBDC), EC 4.1.1.-
   3-Octaprenyl-4-hydroxybenzoate + proton → 2-Octaprenylphenol + Carbon dioxide  (cytosol)

4. 2-Octaprenylphenol hydroxylase (anaerobic) (OPHHX3)
   2-Octaprenylphenol + 2 ATP + 3 Water + Nicotinamide adenine dinucleotide → 2-Octaprenyl-6-hydroxyphenol + 2 ADP + 3 proton + Nicotinamide adenine dinucleotide - reduced + 2 hydrogenphosphate  (cytosol)

5. 2-octaprenyl-6-hydroxyphenol methylase (OHPHM), EC 2.1.1.222, 2.1.1.64
   2-Octaprenyl-6-hydroxyphenol + S-Adenosyl-L-methionine → 2-Octaprenyl-6-methoxyphenol + S-Adenosyl-L-homocysteine + proton  (cytosol)

6. 2-octaprenyl-6-methoxyphenol hydroxylase (anaerobic) (OMPHHX3), EC 1.14.13.-
   2-Octaprenyl-6-methoxyphenol + 2 ATP + 3 Water + Nicotinamide adenine dinucleotide → 2-Octaprenyl-6-methoxy-1,4-benzoquinol + 2 ADP + 3 proton + Nicotinamide adenine dinucleotide - reduced + 2 hydrogenphosphate  (cytosol)

7. 2-Octaprenyl-6-methoxy-benzoquinol methylase (OMBZLM), EC 2.1.1.201
   2-Octaprenyl-6-methoxy-1,4-benzoquinol + S-Adenosyl-L-methionine → 2-Octaprenyl-3-methyl-6-methoxy- 1,4-benzoquinol + S-Adenosyl-L-homocysteine + proton  (cytosol)

8. 2-Octaprenyl-3-methyl-6-methoxy-1,4-benzoquinol hydroxylase (anaerobic) (OMMBLHX3), EC 1.14.13.-
   2-Octaprenyl-3-methyl-6-methoxy- 1,4-benzoquinol + 2 ATP + 3 Water + Nicotinamide adenine dinucleotide → 2-Octaprenyl-3-methyl-5-hydroxy-6-methoxy-1,4-benzoquinol + 2 ADP + 3 proton + Nicotinamide adenine dinucleotide - reduced + 2 hydrogenphosphate  (cytosol)

9. 3-Dimethylubiquinonol 3-methyltransferase (DMQMT), EC 2.1.1.64
   2-Octaprenyl-3-methyl-5-hydroxy-6-methoxy-1,4-benzoquinol + S-Adenosyl-L-methionine → S-Adenosyl-L-homocysteine + proton + Ubiquinol-8  (cytosol)

10. S-adenosylmethione,2-demthylmenaquinone methyltransferase (menaquinone 7) (AMMQT72)
   S-Adenosyl-L-homocysteine + Menaquinol 7 + Nicotinamide adenine dinucleotide phosphate → 2-Demethylmenaquinone 7 + S-Adenosyl-L-methionine + Nicotinamide adenine dinucleotide phosphate - reduced  (cytosol)

11. 1,4-dihydroxy-2-naphthoate polyprenyltransferase (DHNAOT7), EC 2.5.1.74
   2-Demethylmenaquinone 7 + Carbon dioxide + Nicotinamide adenine dinucleotide - reduced + Diphosphate → 1,4-Dihydroxy-2-naphthoate + all-trans-Heptaprenyl diphosphate + Nicotinamide adenine dinucleotide  (cytosol)

12. 1,4-dihydroxy-2-naphthoate octaprenyltransferase (DHNAOT)
   1,4-Dihydroxy-2-naphthoate + all-trans-Octaprenyl diphosphate → 2-Demethylmenaquinone 8 + Carbon dioxide + proton + Diphosphate  (cytosol)
   Genes: 1157404.3.2059.peg or 1157404.3.3169.peg

13. S-adenosylmethione:2-demthylmenaquinone methyltransferase (menaquinone 8) (AMMQT8r)
   2-Demethylmenaquinone 8 + S-Adenosyl-L-methionine ⇌ S-Adenosyl-L-homocysteine + proton + Menaquinone 8  (cytosol)

14. 1,4-dihydroxy-2-naphthoate octaprenyltransferase (DHNAOT4), EC 2.5.1.74
   1,4-Dihydroxy-2-naphthoate + proton + all-trans-Octaprenyl diphosphate → 2-Demethylmenaquinol 8 + Carbon dioxide + Diphosphate  (cytosol)

15. S-adenosylmethione:2-demthylmenaquinole methyltransferase (menaquinone 8) (AMMQLT8), EC 2.1.1.163
   2-Demethylmenaquinol 8 + S-Adenosyl-L-methionine → S-Adenosyl-L-homocysteine + proton + Menaquinol 8  (cytosol)

16. 2 succinyl 6 hydroxy 2 4 cyclohexadiene 1 carboxylate synthase (2S6HCC), EC 4.2.99.20, 2.2.1.9
   2-Oxoglutarate + proton + Isochorismate ⇌ 2-Succinyl-6-hydroxy-2,4-cyclohexadiene-1-carboxylate + Carbon dioxide + Pyruvate  (cytosol)

17. O-succinylbenzoate-CoA synthase (SUCBZS), EC 4.2.1.-
   2-Succinyl-6-hydroxy-2,4-cyclohexadiene-1-carboxylate → Water + o-Succinylbenzoate  (cytosol)
   Genes: 1157404.3.437.peg or 1157404.3.920.peg

18. o-succinylbenzoate-CoA ligase (SUCBZL), EC 6.2.1.26
   ATP + Coenzyme A + o-Succinylbenzoate → AMP + Diphosphate + O-Succinylbenzoyl-CoA  (cytosol)
   Genes: 1157404.3.433.peg

19. 1,4-dihydroxy-2-naphthoyl-CoA synthase (DHNAS)
   proton + O-Succinylbenzoyl-CoA → 1,4-Dihydroxy-2-naphthoyl-CoA + Water  (cytosol)
   Genes: SQE_RS20440

20. 1,4-dihydroxy-2-naphthoyl-CoA hydrolase (NCOAH)
   1,4-Dihydroxy-2-naphthoyl-CoA + Water → Coenzyme A + 1,4-Dihydroxy-2-naphthoate + proton  (cytosol)
   Genes: 1157404.3.431.peg

21. naphthoate synthase (NPHS), EC 4.1.3.36
   O-Succinylbenzoyl-CoA → Coenzyme A + 1,4-Dihydroxy-2-naphthoate  (cytosol)
   Genes: 1157404.3.432.peg

22. isochorismate synthase (ICHORS), EC 5.4.99.6
   chorismate ⇌ Isochorismate  (cytosol)
   Genes: 1157404.3.434.peg

23. 2-succinyl-5-enolpyruvyl-6-hydroxy-3-cyclohexene-1-carboxylic-acid synthase (SEPHCHS), EC 2.2.1.9
   2-Oxoglutarate + proton + Isochorismate → 2-Succinyl-5-enolpyruvyl-6-hydroxy-3-cyclohexene-1-carboxylate + Carbon dioxide  (cytosol)
   Genes: 1157404.3.435.peg

24. 2-succinyl-6-hydroxy-2,4-cyclohexadiene-1-carboxylate synthase (SHCHCS3), EC 4.2.99.20
   2-Succinyl-5-enolpyruvyl-6-hydroxy-3-cyclohexene-1-carboxylate → 2-Succinyl-6-hydroxy-2,4-cyclohexadiene-1-carboxylate + Pyruvate  (cytosol)
   Genes: 1157404.3.436.peg